Primary bile acid biosynthesis in Limosilactobacillus fermentum 3872
Subsystem of Lactobacillus fermentum 3872 (Tjmoutinho/Lactobacillus), a genome-scale metabolic model of Limosilactobacillus fermentum 3872. It holds 8 reactions and 5 genes.
The model file names no subsystems; reactions are grouped by the subsystem or pathway that their identifiers have in BiGG, VMH, KEGG or MetaCyc, so a group may be only a fragment of its pathway.

1. chenodeoxycholoyltaurine amidohydrolase (rxn02796_c), EC 3.5.1.24, 3.5.1.74
   H2O + Taurochenodeoxycholate ⇌ Taurine + Chenodiol  (cytosol)
   Genes: 1381124_._3_._peg_._798 or 1381124_._3_._peg_._857

2. Taurocholate amidohydrolase (rxn02015_c), EC 3.5.1.24
   H2O + Taurocholate ⇌ Taurine + Cholate  (cytosol)
   Genes: 1381124_._3_._peg_._798 or 1381124_._3_._peg_._857

3. Glycocholate amidohydrolase (rxn04068_c), EC 3.5.1.24
   H2O + Glycocholate ⇌ Glycine + Cholate  (cytosol)
   Genes: 1381124_._3_._peg_._798 or 1381124_._3_._peg_._857

4. Glycochenodeoxycholate amidohydrolase (rxn02795_c), EC 3.5.1.24
   H2O + Glycochenodeoxycholate ⇌ Glycine + Chenodiol  (cytosol)
   Genes: 1381124_._3_._peg_._798 or 1381124_._3_._peg_._857

5. 3alpha,7alpha,12alpha-trihydroxy-5beta-cholanoyl-CoA:propanoyl-CoA C-acyltransferase (rxn02639_c), EC 2.3.1.176
   Propionyl-CoA + Choloyl-CoA ⇌ CoA + 3alpha,7alpha,12alpha-Trihydroxy-5beta-24-oxocholestanoyl-CoA  (cytosol)
   Genes: 1381124_._3_._peg_._1195 or 1381124_._3_._peg_._1485

6. 3alpha,7alpha,12alpha,24-tetrahydroxy-5beta-cholestanoyl-CoA:NAD+ oxidoreductase (rxn03289_c), EC 1.1.1.35
   NAD + 3alpha,7alpha,12alpha,24-Tetrahydroxy-5beta-cholestanoyl-CoA ⇌ NADH + H+ + 3alpha,7alpha,12alpha-Trihydroxy-5beta-24-oxocholestanoyl-CoA  (cytosol)
   Genes: 1381124_._3_._peg_._2012

7. 3alpha,7alpha,24-trihydroxy-5beta-cholestanoyl-CoA:NAD+ oxidoreductase (rxn03287_c), EC 1.1.1.35
   NAD + 3alpha,7alpha,24-Trihydroxy-5beta-cholestanoyl-CoA ⇌ NADH + H+ + 3alpha,7alpha-Dihydroxy-5beta-24-oxocholestanoyl-CoA  (cytosol)
   Genes: 1381124_._3_._peg_._2012

8. Propanoyl-CoA:acetyl-CoA C-acyltransferase (rxn14138_c), EC 2.3.1.176
   Propionyl-CoA + Chenodeoxycholoyl-CoA ⇌ CoA + 3alpha,7alpha-Dihydroxy-5beta-24-oxocholestanoyl-CoA  (cytosol)
   Genes: 1381124_._3_._peg_._1195 or 1381124_._3_._peg_._1485

Genes: 1381124_._3_._peg_._798, 1381124_._3_._peg_._857, 1381124_._3_._peg_._1195, 1381124_._3_._peg_._1485, 1381124_._3_._peg_._2012